Inositol phosphate metabolism in Ruminococcaceae nov ERR1204059
Subsystem of AGORA2 Ruminococcaceae nov ERR1204059, a genome-scale metabolic model of Ruminococcaceae nov ERR1204059, version 2.01. It holds 3 reactions and 1 gene.

1. Myo-Inositol 1-Phosphatase, EC 3.1.3.25
   Water + 1D-myo-inositol 1-phosphate(2-) => myo-inositol + hydrogenphosphate  (cytosol)
   Genes: ERR1204059.contigs.RAST.CDS.3070

2. Myo-Inositol 3-Phosphatase, EC 3.1.3.25
   Water + 1D-myo-inositol 3-phosphate(2-) => myo-inositol + hydrogenphosphate  (cytosol)
   Genes: ERR1204059.contigs.RAST.CDS.3070

3. Myo-Inositol 4-Phosphatase, EC 3.1.3.25
   Water + 1D-myo-inositol 4-phosphate(2-) => myo-inositol + hydrogenphosphate  (cytosol)
   Genes: ERR1204059.contigs.RAST.CDS.3070